One subsystem of GCF_009874135.1 (pascalaldo/bigg_models_data), a genome-scale metabolic model of an organism or community that the file does not name: 3 reactions and 4 genes.
The model file names no subsystems; reactions are grouped by the subsystem or pathway that their identifiers have in BiGG, VMH, KEGG or MetaCyc, so a group may be only a fragment of its pathway.

reaction | equation | compartment | EC | gene rule | PMID
CO2FO | Carbon monoxide + Oxidized ferredoxin + H2O -> CO2 + Reduced ferredoxin + 2 H+ | cytosol | - | CLOINNGCF_009874135_07555 | -
FNRR3 | Oxidized ferredoxin + Hydrogen -> Reduced ferredoxin + 2 H+ | cytosol | - | CLOINNGCF_009874135_14845 or CLOINNGCF_009874135_20625 | -
NADH dehydrogenase (ubiquinone-8 & 3.5 protons) | 4.5 H+ [cytosol] + NADH [cytosol] + Ubiquinone-8 [cytosol] -> 3.5 H+ [extracellular space] + NAD+ [cytosol] + Ubiquinol-8 [cytosol] | several | 1.6.5.3 | CLOINNGCF_009874135_21140 | -

Genes: CLOINNGCF_009874135_07555, CLOINNGCF_009874135_14845, CLOINNGCF_009874135_20625, CLOINNGCF_009874135_21140

Subsystem: Oxidoreduction of electron transfer metabolites